L-leucine degradation III in Stanieria cyanosphaera
Subsystem of Stanieria-Cyanosphaera (paromita98/RECONSTRUCTION-OF-GENOME-SCALE-METABOLIC-MODEL), a genome-scale metabolic model of Stanieria cyanosphaera. It holds 21 reactions and 4 genes.

reaction | equation | compartment | EC | gene rule | PMID
Ethanol:NAD+ oxidoreductase | NAD + Ethanol <=> H+ + NADH + Acetaldehyde | cytosol | 1.1.1.1 | NC_019748_1_3754520_3757081 or NC_019748_1_3991164_3990058 | -
Glycerol:NAD+ oxidoreductase | NAD + Glycerol <=> H+ + NADH + D-Glyceraldehyde | cytosol | 1.1.1.1 | NC_019748_1_3754520_3757081 or NC_019748_1_3991164_3990058 or NC_019748_1_95174_94347 | -
L-Leucine:2-oxoglutarate aminotransferase | 2-Oxoglutarate + L-Leucine <=> L-Glutamate + 4MOP | cytosol | 2.6.1.42 | NC_019748_1_2667299_2668189 | -
L-Valine:2-oxoglutarate aminotransferase | 2-Oxoglutarate + L-Valine <=> L-Glutamate + 3-Methyl-2-oxobutanoate | cytosol | 2.6.1.42 | NC_019748_1_2667299_2668189 | -
L-Isoleucine:2-oxoglutarate aminotransferase | 2-Oxoglutarate + L-Isoleucine <=> L-Glutamate + 3MOP | cytosol | 2.6.1.42 | NC_019748_1_2667299_2668189 | -
(3S)-3-Methyl-2-oxopentanoate carboxy-lyase | H+ + 3MOP => CO2 + 2-Methylbutanal | cytosol | 4.1.1.72 | - | -
Retinol:NAD+ oxidoreductase | NAD + Retinol <=> H+ + NADH + Retinal | cytosol | 1.1.1.1 | NC_019748_1_3754520_3757081 or NC_019748_1_3991164_3990058 | -
Propane-1,3-diol:NAD+ 1-oxidoreductase | H+ + NADH + Propanal <=> NAD + Optal | cytosol | 1.1.1.1 | NC_019748_1_3754520_3757081 or NC_019748_1_3991164_3990058 | -
Phenylethylalcohol:NAD+ oxidoreductase | NAD + 2-phenylethanol <=> H+ + NADH + alpha-Tolualdehyde | cytosol | 1.1.1.1 | NC_019748_1_3754520_3757081 or NC_019748_1_3991164_3990058 | -
4-Hydroxyphenylethanol:NAD+ oxidoreductase | NAD + Tyrosol <=> H+ + NADH + 4-Hydroxyphenylacetaldehyde | cytosol | 1.1.1.1 | NC_019748_1_3754520_3757081 or NC_019748_1_3991164_3990058 | -
rxn03282 | NAD + 5beta-Cholestane-3alpha,7alpha,26-triol <=> H+ + NADH + 3alpha,7alpha-Dihydroxy-5beta-cholestan-26-al | cytosol | 1.1.1.1 | NC_019748_1_3754520_3757081 or NC_019748_1_3991164_3990058 | -
3,4-Dihydroxyphenylethyleneglycol:NAD+ oxidoreductase | NAD + 3,4-Dihydroxyphenylethyleneglycol <=> H+ + NADH + 3,4-Dihydroxymandelaldehyde | cytosol | 1.1.1.1 | NC_019748_1_3754520_3757081 or NC_019748_1_3991164_3990058 | -
3-Methylbutanol:NAD(P) oxidoreductase | NAD + Isoamyl alcohol <=> H+ + NADH + 3-Methylbutanal | cytosol | 1.1.1.1 | NC_019748_1_3754520_3757081 or NC_019748_1_3991164_3990058 | -
1-hydroxymethylnaphthalene:NAD+ oxidoreductase | NAD + 1-Naphthalenemethanol <=> H+ + NADH + 1-Naphthaldehyde | cytosol | 1.1.1.1 | NC_019748_1_3754520_3757081 or NC_019748_1_3991164_3990058 | -
(2-naphthyl)methanol:NAD+ oxidoreductase | NAD + (2-Naphthyl)methanol <=> H+ + NADH + 2-Naphthaldehyde | cytosol | 1.1.1.1 | NC_019748_1_3754520_3757081 or NC_019748_1_3991164_3990058 | -
Trichloroethanol:NAD+ oxidoreductase | H+ + NADH + Chloral hydrate => H2O + NAD + Trichloroethanol | cytosol | 1.1.1.1 | NC_019748_1_3754520_3757081 or NC_019748_1_3991164_3990058 | -
alcophosphamide:NAD+ oxidoreductase | H+ + NADH + Aldophosphamide <=> NAD + Alcophosphamide | cytosol | 1.1.1.1 | NC_019748_1_3754520_3757081 or NC_019748_1_3991164_3990058 | -
2-phenyl-1,3-propanediol monocarbamate:NAD+ oxidoreductase | NAD + 2-Phenyl-1,3-propanediol monocarbamate <=> H+ + NADH + 3-Carbamoyl-2-phenylpropionaldehyde | cytosol | 1.1.1.1 | NC_019748_1_3754520_3757081 or NC_019748_1_3991164_3990058 | -
4-hydroxy-5-phenyltetrahydro-1,3-oxazin-2-one:NAD+ oxidoreductase | NAD + 4-Hydroxy-5-phenyltetrahydro-1,3-oxazin-2-one <=> H+ + NADH + 5-Phenyl-1,3-oxazinane-2,4-dione | cytosol | 1.1.1.1 | NC_019748_1_3754520_3757081 or NC_019748_1_3991164_3990058 | -
trans-3-Chloro-2-propene-1-ol:NAD+ oxidoreductase | NAD + trans-3-Chloro-2-propene-1-ol <=> H+ + NADH + 3-Chloroallyl aldehyde | cytosol | 1.1.1.1 | NC_019748_1_3754520_3757081 or NC_019748_1_3991164_3990058 | -
cis-3-Chloro-2-propene-1-ol:NAD+ oxidoreductase | NAD + cis-3-Chloro-2-propene-1-ol <=> H+ + NADH + cis-3-Chloroallyl aldehyde | cytosol | 1.1.1.1 | NC_019748_1_3754520_3757081 or NC_019748_1_3991164_3990058 | -